AGORA2 Acinetobacter baumannii AB 909 05: Drug metabolism
Organism: Acinetobacter baumannii AB 909 05
6 reactions and 2 genes.

1. Chloramphenicol Microbiota nitroreduction (CAP_NR)
   Chloramphenicol + H+ + NADPH <-> H2O + NADP+ + Nitrosochloramphenicol  (cytosol)
   Genes: 1221271.3.3463.peg or 1221271.3.635.peg

2. Cytochrome Cbb3 oxidase (Ubiquinol), periplasmatic (CCOuqpp)
   4 H+ [cytosol] + 0.5 O2 [cytosol] + Ubiquinol-8 [cytosol] -> H2O [cytosol] + 4 H+ [periplasm] + Ubiquinone-8 [cytosol]

3. Clonazepam Microbiota nitroreduction (CZP_NR)
   Clonazepam + 3 H+ + 3 NADPH <-> 7-Aminoclonazepam + 2 H2O + 3 NADP+  (cytosol)
   Genes: 1221271.3.3463.peg or 1221271.3.635.peg

4. H+/K+ Gastric/Non-Gastric P-ATPase And ABC ATPase, periplasmatic (HKtpp), EC 3.6.3.10, 3.6.3.12
   ATP [cytosol] + H2O [cytosol] + potassium [periplasm] -> ADP [cytosol] + H+ [periplasm] + potassium [cytosol] + phosphate [cytosol]

5. Nitrazepam Microbiota nitroreduction (NZP_NR)
   3 H+ + 3 NADPH + Nitrazepam, Benzalin, Neozepam <-> 7-Amino Nitrozepam + 2 H2O + 3 NADP+  (cytosol)
   Genes: 1221271.3.3463.peg or 1221271.3.635.peg

6. NAD(P) transhydrogenase, periplasmatic (THD2pp), EC 1.6.1.1
   2 H+ [periplasm] + NADH [cytosol] + NADP+ [cytosol] -> 2 H+ [cytosol] + NAD+ [cytosol] + NADPH [cytosol]